Chondroitin / heparan sulfate biosynthesis in Homo sapiens
Subsystem of blankName (saracardoso/Metabolic_Models), a genome-scale metabolic model of Homo sapiens. It holds 45 reactions and 44 genes.

1. MAR07200, EC 2.4.2.26
   [protein]-L-serine + UDP-xylose → H+ + UDP + Xyl-L-Ser-[protein]  (endoplasmic reticulum)
   Genes: XYLT2 or XYLT1

2. MAR07202, EC 2.4.1.133
   UDP-galactose + Xyl-L-Ser-[protein] → Gal-Xyl-L-Ser-[protein] + H+ + UDP  (Golgi apparatus)
   Genes: B4GALT7

3. MAR07203, EC 2.4.1.134
   Gal-Xyl-L-Ser-[protein] + UDP-galactose → Gal2-Xyl-L-Ser-[protein] + H+ + UDP  (Golgi apparatus)
   Genes: B3GALT6

4. MAR07205, EC 2.4.1.135
   Gal2-Xyl-L-Ser-[protein] + UDP-glucuronate → 3-beta-D-glucuronosyl-3-beta-D-galactosyl-4-beta-D-galactosyl-O-beta-D-xylosylprotein + H+ + UDP  (Golgi apparatus)
   Genes: B3GAT1 or B3GAT2 or B3GAT3

5. MAR07206, EC 2.4.1.174
   3-beta-D-glucuronosyl-3-beta-D-galactosyl-4-beta-D-galactosyl-O-beta-D-xylosylprotein + UDP-N-acetyl-D-galactosamine → chondroitin sulfate precursor (GalNAc-GlcA-(Gal)2-Xyl-L-Ser (protein)) + H+ + UDP  (Golgi apparatus)
   Genes: CSGALNACT1 or CSGALNACT2

6. MAR07491, EC 2.8.2.5, 2.8.2.35
   chondroitin sulfate precursor (GalNAc-GlcA-(Gal)2-Xyl-L-Ser (protein)) + 2 PAPS → chondroitin sulfate A (GalNAc4S-GlcA), B (IdoA2S-GalNAc4S), and E (GalNAc4,6diS-GlcA), precursor 1 + 2 H+ + 2 PAP  (Golgi apparatus)
   Genes: CHST12 or CHST14 or CHST11 or CHST13

7. MAR07492, EC 2.8.2.17
   chondroitin sulfate A (GalNAc4S-GlcA), B (IdoA2S-GalNAc4S), and E (GalNAc4,6diS-GlcA), precursor 1 + 2 PAPS → chondroitin sulfate E (GalNAc4,6diS-GlcA), precursor 2 + 2 H+ + 2 PAP  (Golgi apparatus)
   Genes: CHST7

8. MAR07493, EC 2.4.1.175, 2.4.1.226
   chondroitin sulfate E (GalNAc4,6diS-GlcA), precursor 2 + UDP-glucuronate → chondroitin sulfate E (GalNAc4,6diS-GlcA), precursor 3 + H+ + UDP  (Golgi apparatus)
   Genes: CHPF2 or CHPF or CHSY1 or CHSY3

9. MAR07494, EC 2.4.1.226
   chondroitin sulfate E (GalNAc4,6diS-GlcA), precursor 3 + UDP-N-acetylglucosamine → chondroitin sulfate E (GalNAc4,6diS-GlcA), precursor 4 + H+ + UDP  (Golgi apparatus)
   Genes: CHPF or CHSY1 or CSGALNACT1 or CSGALNACT2 or CHSY3

10. MAR07551
   chondroitin sulfate E (GalNAc4,6diS-GlcA), precursor 4 + PAPS → chondroitin sulfate E (GalNAc4,6diS-GlcA), precursor 5a + H+ + PAP  (Golgi apparatus)
   Genes: CHST12 or CHST14 or CHST11 or CHST13

11. MAR07553, EC 2.8.2.17
   chondroitin sulfate E (GalNAc4,6diS-GlcA), precursor 5a + PAPS → chondroitin sulfate E (GalNAc4,6diS-GlcA) proteoglycan + H+ + PAP  (Golgi apparatus)
   Genes: CHST7

12. MAR07552, EC 2.8.2.17, 2.8.2.33
   chondroitin sulfate E (GalNAc4,6diS-GlcA), precursor 4 + PAPS → chondroitin sulfate E (GalNAc4,6diS-GlcA), precursor 5b + H+ + PAP  (Golgi apparatus)
   Genes: CHST3 or CHST7 or CHST15 Closed in the default model.

13. MAR07554
   chondroitin sulfate E (GalNAc4,6diS-GlcA), precursor 5b + PAPS → chondroitin sulfate E (GalNAc4,6diS-GlcA) proteoglycan + H+ + PAP  (Golgi apparatus)
   Evidence: PMID 10956661 Closed in the default model.

14. MAR07495, EC 2.4.1.175, 2.4.1.226
   chondroitin sulfate A (GalNAc4S-GlcA), B (IdoA2S-GalNAc4S), and E (GalNAc4,6diS-GlcA), precursor 1 + UDP-glucuronate → chondroitin sulfate A (GalNAc4S-GlcA) and B (IdoA2S-GalNAc4S), precursor 2 + H+ + UDP  (Golgi apparatus)
   Genes: CHPF2 or CHPF or CHSY1 or CHSY3 Closed in the default model.

15. MAR07496, EC 2.4.1.226
   chondroitin sulfate A (GalNAc4S-GlcA) and B (IdoA2S-GalNAc4S), precursor 2 + UDP-N-acetylglucosamine → chondroitin sulfate A (GalNAc4S-GlcA) and B (IdoA2S-GalNAc4S), precursor 3 + H+ + UDP  (Golgi apparatus)
   Genes: CHPF or CHSY1 or CSGALNACT1 or CSGALNACT2 or CHSY3 Closed in the default model.

16. MAR07497
   chondroitin sulfate A (GalNAc4S-GlcA) and B (IdoA2S-GalNAc4S), precursor 3 → chondroitin sulfate B (IdoA2S-GalNAc4S), precursor 4  (Golgi apparatus) Closed in the default model.

17. MAR07509, EC 2.8.2.5, 2.8.2.35
   chondroitin sulfate B (IdoA2S-GalNAc4S), precursor 4 + PAPS → chondroitin sulfate B (IdoA2S-GalNAc4s), precursor 5 + H+ + PAP  (Golgi apparatus)
   Genes: CHST12 or CHST14 or CHST11 or CHST13 Closed in the default model.

18. MAR07510, EC 5.1.3.19, 2.8.2.-
   chondroitin sulfate B (IdoA2S-GalNAc4s), precursor 5 + PAPS → chondroitin sulfate B - dermatan sulfate (IdoA2S-GalNAc4S) proteoglycan + H+ + PAP  (Golgi apparatus)
   Genes: DSE or UST Closed in the default model.

19. MAR07498
   chondroitin sulfate A (GalNAc4S-GlcA) and B (IdoA2S-GalNAc4S), precursor 3 + PAPS → chondroitin sulfate A (GalNAc4S-GlcA) proteoglycan + H+ + PAP  (Golgi apparatus)
   Genes: CHST12 or CHST14 or CHST11 or CHST13 Closed in the default model.

20. MAR07519, EC 2.8.2.17, 2.8.2.33
   chondroitin sulfate precursor (GalNAc-GlcA-(Gal)2-Xyl-L-Ser (protein)) + 2 PAPS → chondroitin sulfate C (GalNAc6S-GlcA) and D (GlcNAc6S-GlcA2S), precursor 1 + 2 H+ + 2 PAP  (Golgi apparatus)
   Genes: CHST3 or CHST7 or CHST15 Closed in the default model.

21. MAR07490
   chondroitin sulfate C (GalNAc6S-GlcA) and D (GlcNAc6S-GlcA2S), precursor 1 + 2 PAPS → chondroitin sulfate E (GalNAc4,6diS-GlcA), precursor 2 + 2 H+ + 2 PAP  (Golgi apparatus) Closed in the default model.

22. MAR07520, EC 2.4.1.175, 2.4.1.226
   chondroitin sulfate C (GalNAc6S-GlcA) and D (GlcNAc6S-GlcA2S), precursor 1 + UDP-glucuronate → chondroitin sulfate C (GalNAc6S-GlcA), precursor 2 + H+ + UDP  (Golgi apparatus)
   Genes: CHPF2 or CHPF or CHSY1 or CHSY3 Closed in the default model.

23. MAR07521, EC 2.4.1.226
   chondroitin sulfate C (GalNAc6S-GlcA), precursor 2 + UDP-N-acetylglucosamine → chondroitin sulfate C (GalNAc6S-GlcA), precursor 3 + H+ + UDP  (Golgi apparatus)
   Genes: CHPF or CHSY1 or CSGALNACT1 or CSGALNACT2 or CHSY3 Closed in the default model.

24. MAR07522, EC 2.8.2.17, 2.8.2.33
   chondroitin sulfate C (GalNAc6S-GlcA), precursor 3 + PAPS → chondroitin sulfate C (GalNAc6S-GlcA) proteoglycan + H+ + PAP  (Golgi apparatus)
   Genes: CHST3 or CHST7 or CHST15 Closed in the default model.

25. MAR07534, EC 2.8.2.-
   chondroitin sulfate C (GalNAc6S-GlcA) and D (GlcNAc6S-GlcA2S), precursor 1 + PAPS → chondroitin sulfate D (GlcNAc6S-GlcA2S) precursor 2 + H+ + PAP  (Golgi apparatus)
   Genes: UST Closed in the default model.

26. MAR07535, EC 2.4.1.175, 2.4.1.226
   chondroitin sulfate D (GlcNAc6S-GlcA2S) precursor 2 + UDP-glucuronate → chondroitin sulfate D (GlcNAc6S-GlcA2S), precursor 3 + H+ + UDP  (Golgi apparatus)
   Genes: CHPF2 or CHPF or CHSY1 or CHSY3 Closed in the default model.

27. MAR07536, EC 2.4.1.226
   chondroitin sulfate D (GlcNAc6S-GlcA2S), precursor 3 + UDP-N-acetylglucosamine → chondroitin sulfate D (GlcNAc6S-GlcA2S), precursor 4 + H+ + UDP  (Golgi apparatus)
   Genes: CHPF or CHSY1 or CSGALNACT1 or CSGALNACT2 or CHSY3 Closed in the default model.

28. MAR07537, EC 2.8.2.17, 2.8.2.33
   chondroitin sulfate D (GlcNAc6S-GlcA2S), precursor 4 + PAPS → chondroitin sulfate D (GlcNAc6S-GlcA2S), precursor 5 + H+ + PAP  (Golgi apparatus)
   Genes: CHST3 or CHST7 or CHST15 Closed in the default model.

29. MAR07538, EC 2.8.2.-
   chondroitin sulfate D (GlcNAc6S-GlcA2S), precursor 5 + PAPS → chondroitin sulfate D (GlcNAc6S-GlcA2S) proteoglycan + H+ + PAP  (Golgi apparatus)
   Genes: UST Closed in the default model.

30. MAR07207, EC 2.4.1.223
   3-beta-D-glucuronosyl-3-beta-D-galactosyl-4-beta-D-galactosyl-O-beta-D-xylosylprotein + UDP-N-acetylglucosamine → H+ + heparan sulfate, precursor 1 + UDP  (Golgi apparatus)
   Genes: EXTL3 or EXTL2

31. MAR07208, EC 2.4.1.224, 2.4.1.225
   heparan sulfate, precursor 1 + UDP-glucuronate → H+ + heparan sulfate, precursor 2 + UDP  (Golgi apparatus)
   Genes: EXT2 and EXT1

32. MAR07209, EC 2.4.1.223, 2.4.1.224, 2.4.1.225
   heparan sulfate, precursor 2 + UDP-N-acetylglucosamine → H+ + heparan sulfate, precursor 3 + UDP  (Golgi apparatus)
   Genes: (EXT2 and EXT1) or EXTL3 or EXTL1

33. MAR07210, EC 2.4.1.224, 2.4.1.225
   heparan sulfate, precursor 3 + UDP-glucuronate → H+ + heparan sulfate, precursor 4 + UDP  (Golgi apparatus)
   Genes: EXT2 and EXT1

34. MAR07211, EC 2.4.1.223, 2.4.1.224, 2.4.1.225
   heparan sulfate, precursor 4 + UDP-N-acetylglucosamine → H+ + heparan sulfate, precursor 5 + UDP  (Golgi apparatus)
   Genes: (EXT2 and EXT1) or EXTL3 or EXTL1

35. MAR07212, EC 2.4.1.224, 2.4.1.225
   heparan sulfate, precursor 5 + UDP-glucuronate → H+ + heparan sulfate, precursor 6 + UDP  (Golgi apparatus)
   Genes: EXT2 and EXT1

36. MAR07213, EC 2.4.1.223, 2.4.1.224, 2.4.1.225
   heparan sulfate, precursor 6 + UDP-N-acetylglucosamine → H+ + heparan sulfate, precursor 7 + UDP  (Golgi apparatus)
   Genes: (EXT2 and EXT1) or EXTL3 or EXTL1

37. MAR07214, EC 2.4.1.224, 2.4.1.225
   heparan sulfate, precursor 7 + UDP-glucuronate → H+ + heparan sulfate, precursor 8 + UDP  (Golgi apparatus)
   Genes: EXT2 and EXT1

38. MAR07215, EC 2.4.1.223, 2.4.1.224, 2.4.1.225
   heparan sulfate, precursor 8 + UDP-N-acetylglucosamine → H+ + heparan sulfate, precursor 9 + UDP  (Golgi apparatus)
   Genes: (EXT2 and EXT1) or EXTL3 or EXTL1

39. MAR07216, EC 2.8.2.8
   4 H2O + heparan sulfate, precursor 9 + 4 PAPS → 4 acetate + 4 H+ + heparan sulfate, precursor 10 + 4 PAP  (Golgi apparatus)
   Genes: NDST1 or NDST4 or NDST3 or NDST2 or ENSG00000272916

40. MAR07217, EC 5.1.3.17
   heparan sulfate, precursor 10 → heparan sulfate, precursor 11  (Golgi apparatus)
   Genes: GLCE

41. MAR07218, EC 2.8.2.-
   heparan sulfate, precursor 11 + 2 PAPS → 2 H+ + heparan sulfate, precursor 12 + 2 PAP  (Golgi apparatus)
   Genes: HS2ST1

42. MAR07219, EC 2.8.2.-
   heparan sulfate, precursor 12 + 3 PAPS → 3 H+ + heparan sulfate, precursor 13 + 3 PAP  (Golgi apparatus)
   Genes: HS6ST1 or HS6ST2 or HS6ST3

43. MAR07220, EC 2.8.2.23
   heparan sulfate, precursor 13 + PAPS → H+ + heparan sulfate, precursor 14 + PAP  (Golgi apparatus)
   Genes: HS3ST1 or HS3ST4 or HS3ST5

44. MAR07221, EC 2.8.2.23, 2.8.2.29
   heparan sulfate, precursor 14 + PAPS → H+ + heparan sulfate, precursor 15 + PAP  (Golgi apparatus)
   Genes: HS3ST2 or HS3ST4 or HS3ST5

45. MAR07222, EC 2.8.2.23, 2.8.2.30
   heparan sulfate, precursor 15 + PAPS → H+ + heparan sulfate proteoglycan + PAP  (Golgi apparatus)
   Genes: HS3ST1 or HS3ST3B1 or HS3ST3A1 or HS3ST6 or HS3ST4 or HS3ST5